One subsystem of filtered-Reactions.tbl (DriesClose/Validation-PaRMMoSaHN), a genome-scale metabolic model of an organism or community that the file does not name: 14 reactions and 2 genes.

reaction | equation | compartment | EC | gene rule | PMID
citrate hydroxymutase | Citrate <=> Isocitrate | cytosol | 4.2.1.3, 4.2.1.4 | MAHDIM_03775 | -
Isocitrate:NADP+ oxidoreductase (decarboxylating) | NADP + Isocitrate => CO2 + 2-Oxoglutarate + NADPH | cytosol | 1.1.1.42 | MAHDIM_03780 | -
Isocitrate:NADP+ oxidoreductase (decarboxylating) | NADP + Isocitrate <=> H+ + NADPH + Oxalosuccinate | cytosol | 1.1.1.42 | MAHDIM_03780 | -
oxalosuccinate carboxy-lyase (2-oxoglutarate-forming) | H+ + Oxalosuccinate => CO2 + 2-Oxoglutarate | cytosol | 1.1.1.42 | MAHDIM_03780 | -
Isocitrate:NADP+ oxidoreductase | NADP + D-threo-Isocitric acid <=> H+ + NADPH + Oxalosuccinate | cytosol | 1.1.1.42 | MAHDIM_03780 | -
Isocitrate:NADP+ oxidoreductase | NADP + D-erythro-Isocitric acid <=> H+ + NADPH + Oxalosuccinate | cytosol | 1.1.1.42 | MAHDIM_03780 | -
isocitrate hydro-lyase (cis-aconitate-forming) | Isocitrate <=> H2O + cis-Aconitate | cytosol | 4.2.1.3, 4.2.1.4 | MAHDIM_03775 | -
citrate hydro-lyase (cis-aconitate-forming) | Citrate <=> H2O + cis-Aconitate | cytosol | 4.2.1.3, 4.2.1.4 | MAHDIM_03775 | -
isocitrate hydro-lyase (cis-aconitate-forming) | D-threo-Isocitric acid <=> H2O + cis-Aconitate | cytosol | 4.2.1.3, 4.2.1.4 | MAHDIM_03775 | -
isocitrate hydro-lyase (cis-aconitate-forming) | D-erythro-Isocitric acid <=> H2O + cis-Aconitate | cytosol | 4.2.1.3, 4.2.1.4 | MAHDIM_03775 | -
citrate hydroxymutase | Citrate <=> D-threo-Isocitric acid | cytosol | 4.2.1.3, 4.2.1.4 | MAHDIM_03775 | -
Isocitrate:NADP+ oxidoreductase (decarboxylating) | NADP + D-threo-Isocitric acid => CO2 + 2-Oxoglutarate + NADPH | cytosol | 1.1.1.42 | MAHDIM_03780 | -
citrate hydroxymutase | Citrate <=> D-erythro-Isocitric acid | cytosol | 4.2.1.3, 4.2.1.4 | MAHDIM_03775 | -
Isocitrate:NADP+ oxidoreductase (decarboxylating) | NADP + D-erythro-Isocitric acid => CO2 + 2-Oxoglutarate + NADPH | cytosol | 1.1.1.42 | MAHDIM_03780 | -

Subsystem: TCA cycle VI (Helicobacter)